Path2Models BMID000000142364: Synthesis and degradation of ketone bodies
Organism: Helicobacter pylori SNT49
2 reactions and 3 genes.
The model assigns no subsystems; reactions are grouped by the KEGG pathway of their KEGG reaction, so a group may be only a fragment of its pathway. Arrows are two-way because the pipeline did not curate directions.

reaction | equation | compartment | EC | gene rule | PMID
succinyl-CoA:acetoacetate CoA-transferase | acetoacetate + succinyl-CoA(5-) <=> acetoacetyl-CoA(4-) + succinate(2-) | intracellular | 2.8.3.5 | HPSNT_03560 or HPSNT_03565 | -
Acetyl-CoA:acetyl-CoA C-acetyltransferase | CoA + acetoacetyl-CoA(4-) <=> 2 acetyl-CoA(4-) | intracellular | 2.3.1.16, 2.3.1.9 | HPSNT_03555 | -

Genes: HPSNT_03555, HPSNT_03560, HPSNT_03565